Organism: Escherichia coli E24377A
Category: Metabolite Pathway / Metabolic
Propagated by homology from SMP0002114

Description
Escherichia coli can utilize the monosaccharide D-ribose as the sole source of carbon and energy for the cell. A high-affinity ABC transport system transports D-ribose into the cell as unphosphorylated beta-D-ribopyranose. Ribose pyranase converts between the furanose and pyranose forms of beta-D-ribose. D-ribofuranose converts between the alpha and beta anomers quickly and spontaneously. Ribokinase converts D-ribose to the pentose phosphate pathway intermediate, D-ribose 5-phosphate, which can enter the central metabolism pathways to meet the cells needs.

References
PMID 3011793, PMID 7686882, PMID 9278503, PMID 3011794, PMID 3086314, PMID 6313683

Pathway: Ribose Degradation (SMP0352791, PW358583)